PEP-dependent transporter in an organism or community that the file does not name
Subsystem of SRR9220035.asm1 (Gibbons-Lab/2021_microbiome_course_data), a genome-scale metabolic model of an organism or community that the file does not name. It holds 3 reactions and 2 genes.
The model file names no subsystems; reactions are grouped by the subsystem or pathway that their identifiers have in BiGG, VMH, KEGG or MetaCyc, so a group may be only a fragment of its pathway.

1. FUCpts
   L-fuculose [extracellular space] + Phosphoenolpyruvate [cytosol] → L-Fuculose 1-phosphate [cytosol] + Pyruvate [cytosol]

2. GLCADpts
   Alpha D-glucose [extracellular space] + Phosphoenolpyruvate [cytosol] → Alpha-D-glucose 6 phosphate [cytosol] + Pyruvate [cytosol]
   Genes: k141_31_938

3. D-sorbitol transport via PEP:Pyr PTS (SBTpts)
   Phosphoenolpyruvate [cytosol] + D-Sorbitol [extracellular space] → Pyruvate [cytosol] + D-Sorbitol 6-phosphate [cytosol]
   Genes: k141_31_1135

Genes: k141_31_938, k141_31_1135